One subsystem of AGORA2 Streptococcus mutans TCI 196, a genome-scale metabolic model of Streptococcus mutans TCI 196, version 2.01: 4 reactions and 5 genes.

1. Retinol Dehydrogenase (All-Trans), EC 1.1.1.1, 1.1.1.105
   NAD+ + All-trans-Retinol <=> H+ + NADH + All-trans-Retinal  (cytosol)
   Genes: K9M_RS0100660 or K9M_RS0108280

2. Retinol Isomerase (11-Cis), EC 5.2.1.7
   All-trans-Retinol <=> 11-cis-retinol  (cytosol)
   Genes: WP_002266075.1

3. Long-Chain-Alcohol O-Fatty-Acyltransferase, EC 2.3.1.75, 2.3.1.76, 2.3.1.135
   Palmitoyl-CoA (n-C16:0CoA) + 11-cis-retinol <=> 11-Cis-Retinyl-Palmitate + CoA  (cytosol)
   Genes: K9M_RS0104655 or pta

4. Acyl-CoA:retinol O-acyltransferase
   Acyl coenzyme A + All-trans-Retinol <=> Retinyl Ester + CoA + H+  (cytosol)
   Genes: K9M_RS0104655 or pta

Genes: K9M_RS0104655, pta, K9M_RS0100660, K9M_RS0108280, WP_002266075.1

Subsystem: Vitamin A metabolism